One subsystem of Path2Models BMID000000142348, a genome-scale metabolic model of Bordetella parapertussis (strain Bpp5): 13 reactions and 16 genes.
The model assigns no subsystems; reactions are grouped by the KEGG pathway of their KEGG reaction, so a group may be only a fragment of its pathway. Arrows are two-way because the pipeline did not curate directions.

1. ATP:L-aspartate 4-phosphotransferase, EC 2.7.2.4
   ATP + L-aspartate(1-) <-> 4-phosphonato-L-aspartic acid(2-) + ADP  (intracellular)
   Genes: BN117_1442

2. L-Aspartate-4-semialdehyde:NADP+ oxidoreductase (phosphorylating), EC 1.2.1.11
   H(+) + 4-phosphonato-L-aspartic acid(2-) + NADPH <-> L-aspartate 4-semialdehyde + NADP(+) + phosphate  (intracellular)
   Genes: BN117_2013

3. L-Homoserine:NAD+ oxidoreductase, EC 1.1.1.3
   H(+) + NADH(2-) + L-aspartate 4-semialdehyde <-> L-homoserine zwitterion + NAD(+)  (intracellular)
   Genes: BN117_1804

4. L-homoserine:NADP+ oxidoreductase, EC 1.1.1.3
   H(+) + L-aspartate 4-semialdehyde + NADPH <-> L-homoserine zwitterion + NADP(+)  (intracellular)
   Genes: BN117_1804

5. 2,3,4,5-Tetrahydrodipicolinate:NADP+ oxidoreductase, EC 1.3.1.26
   H(+) + NADPH + (S)-2,3-dihydrodipicolinate <-> (S)-2,3,4,5-tetrahydrodipicolinate(2-) + NADP(+)  (intracellular)
   Genes: BN117_1169

6. 2,3,4,5-Tetrahydrodipicolinate:NAD+ oxidoreductase, EC 1.3.1.26
   H(+) + NADH(2-) + (S)-2,3-dihydrodipicolinate <-> (S)-2,3,4,5-tetrahydrodipicolinate(2-) + NAD(+)  (intracellular)
   Genes: BN117_1169

7. Succinyl-CoA:2,3,4,5-tetrahydropyridine-2,6-dicarboxylate N-succinyltransferase, EC 2.3.1.117
   H2O + (S)-2,3,4,5-tetrahydrodipicolinate(2-) + succinyl-CoA(5-) <-> CoA + L-2-succinylamino-6-oxoheptanedioate(3-)  (intracellular)
   Genes: BN117_2063

8. N-Succinyl-L-2,6-diaminoheptanedioate:2-oxoglutarate amino-transferase, EC 2.6.1.17
   L-2-succinylamino-6-oxoheptanedioate(3-) + L-glutamate <-> N-(3-carboxylatopropionyl)-LL-2,6-diaminopimelate(2-) + 2-oxoglutarate  (intracellular)
   Genes: BN117_2064 or BN117_4498

9. N-Succinyl-LL-2,6-diaminoheptanedioate amidohydrolase, EC 3.5.1.18
   succinate(2-) + (2S,6S)-2,6-diaminopimelic acid dizwitterion <-> N-(3-carboxylatopropionyl)-LL-2,6-diaminopimelate(2-) + H2O  (intracellular)
   Genes: BN117_2062

10. L-aspartate-4-semialdehyde hydro-lyase [adding pyruvate and cyclizing; (2S,4S)-4-hydroxy-2,3,4,5-tetrahydrodipicolinate-forming], EC 4.3.3.-, 4.3.3.7
   pyruvate + L-aspartate 4-semialdehyde <-> H(+) + H2O + (4S)-4-hydroxy-2,3,4,5-tetrahydro-(2S)-dipicolinate  (intracellular)
   Genes: BN117_0102 or BN117_0644 or BN117_1416 or BN117_2805

11. LL-2,6-Diaminoheptanedioate 2-epimerase, EC 5.1.1.7
   (2S,6S)-2,6-diaminopimelic acid dizwitterion <-> meso-2,6-diaminopimelic acid dizwitterion  (intracellular)
   Genes: BN117_0188

12. meso-2,6-diaminoheptanedioate carboxy-lyase (L-lysine-forming), EC 4.1.1.20
   H(+) + meso-2,6-diaminopimelic acid dizwitterion <-> CO(2) + L-lysinium(1+)  (intracellular)
   Genes: BN117_0068

13. 2-Hydroxybutane-1,2,4-tricarboxylate hydro-lyase, EC 4.2.1.114, 4.2.1.36, 4.2.1.79
   H2O + but-1-ene-1,2,4-tricarboxylate <-> (2R)-homocitrate  (intracellular)
   Genes: BN117_1547 or BN117_3199

Subsystem: Lysine biosynthesis